Methylglyoxal Metabolism in an organism or community that the file does not name
Subsystem of G2M07 (sirno/niche_expansion_data), a genome-scale metabolic model of an organism or community that the file does not name. It holds 4 reactions and 9 genes.
The model file names no subsystems; reactions are grouped by the subsystem or pathway that their identifiers have in BiGG, VMH, KEGG or MetaCyc, so a group may be only a fragment of its pathway.

1. Methylglyoxal synthase (MGSA), EC 4.2.3.3
   Dihydroxyacetone phosphate → Methylglyoxal + Phosphate  (cytosol)
   Genes: SEED_fig_6666666_304741_peg_1432 (can also be spontaneous)

2. Aldose reductase (methylglyoxal) (ALR2), EC 1.1.1.-
   H+ + Methylglyoxal + NADPH → Acetol + NADP+  (cytosol)
   Genes: SEED_fig_6666666_304741_peg_1006 or SEED_fig_6666666_304741_peg_1092 or SEED_fig_6666666_304741_peg_979

3. Lactoylglutathione lyase (LGTHL), EC 4.4.1.5
   Reduced glutathione + Methylglyoxal → (R)-S-Lactoylglutathione  (cytosol)
   Genes: SEED_fig_6666666_304741_peg_1435 or SEED_fig_6666666_304741_peg_1608

4. Hydroxyacylglutathione hydrolase (GLYOX), EC 3.1.2.6
   H2O + (R)-S-Lactoylglutathione → Reduced glutathione + H+ + D-Lactate  (cytosol)
   Genes: SEED_fig_6666666_304741_peg_1966 or SEED_fig_6666666_304741_peg_2201 or SEED_fig_6666666_304741_peg_752